Metabolic pathways - Sphingomonas cannabina (part 6 of 7)
KEGG pathway scab01100
Organism: Sphingomonas cannabina (Prokaryotes > Bacteria > Alphaproteobacteria > Sphingomonas)
Projected from a reference pathway through KEGG orthologs, so not all of it need apply to this organism.

[Further reactions]
- Dihydrofolate <=> Folate. Dihydrofolate + NADP+ <=> Folate + NADPH + H+ (R02236, EC 1.5.1.3). Catalysed by dihydrofolate reductase: LZK98_00005.
- Thiosulfate <=> Sulfite. Thiosulfate + Cyanide ion <=> Sulfite + Thiocyanate (R01931, EC 2.8.1.1). Catalysed by thiosulfate/3-mercaptopyruvate sulfurtransferase: sseA.
- AMP <=> Adenine. AMP + H2O <=> Adenine + D-Ribose 5-phosphate (R00182, EC 3.2.2.4). Catalysed by AMP nucleosidase: LZK98_14520.
- Adenosine <=> Adenine. Adenosine + Orthophosphate <=> Adenine + alpha-D-Ribose 1-phosphate (R01561, EC 2.4.2.1). Catalysed by purine-nucleoside/S-methyl-5'-thioadenosine phosphorylase / adenosine deaminase: pgeF.
- AMP <=> Adenine. AMP + Diphosphate <=> Adenine + 5-Phospho-alpha-D-ribose 1-diphosphate (R00190, EC 2.4.2.7). Catalysed by adenine phosphoribosyltransferase: LZK98_04450.
- ATP <=> AMP. ATP + H2O <=> AMP + Diphosphate (R00087, EC 3.6.1.9). Catalysed by nucleoside triphosphate diphosphatase: mazG.
- dATP <=> dADP. dATP + Pyruvate <=> dADP + Phosphoenolpyruvate (R01138, EC 2.7.1.40). Catalysed by pyruvate kinase: pyk.
- dADP <=> dAMP. ATP + dAMP <=> ADP + dADP (R01547, EC 2.7.4.3). Catalysed by adenylate kinase: LZK98_18075.
- Methanesulfonic acid <=> Sulfite. Methanesulfonic acid + Reduced FMN + Oxygen <=> FMN + Sulfite + H2O + Formaldehyde (R10206, EC 1.14.14.34, 1.14.14.5). Catalysed by FMN reductase: LZK98_00205; alkanesulfonate monooxygenase: LZK98_06640.
- L-Methionine <=> Methanethiol. L-Methionine + H2O <=> Methanethiol + Ammonia + 2-Oxobutanoate (R00654, EC 4.4.1.11). Catalysed by methionine-gamma-lyase: LZK98_19495.
- L-Methionine <=> L-Methionine S-oxide. L-Methionine + Thioredoxin disulfide + H2O <=> L-Methionine S-oxide + Thioredoxin (R02025, EC 1.8.4.14). Catalysed by L-methionine (R)-S-oxide reductase: LZK98_18265.
- Cob(I)yrinate a,c diamide <=> Adenosyl cobyrinate a,c diamide. Cob(I)yrinate a,c diamide + ATP <=> Adenosyl cobyrinate a,c diamide + Triphosphate (R05220, EC 2.5.1.17). Catalysed by cob(I)alamin adenosyltransferase: LZK98_03985.
- 1-(5'-Phosphoribosyl)-5-amino-4-imidazolecarboxamide <=> 5-Amino-4-imidazolecarboxyamide. 1-(5'-Phosphoribosyl)-5-amino-4-imidazolecarboxamide + Diphosphate <=> 5-Amino-4-imidazolecarboxyamide + 5-Phospho-alpha-D-ribose 1-diphosphate (R04378, EC 2.4.2.7). Catalysed by adenine phosphoribosyltransferase: LZK98_04450.
- Dimethylallyl diphosphate <=> tRNA containing 6-isopentenyladenosine. Dimethylallyl diphosphate + tRNA adenine <=> Diphosphate + tRNA containing 6-isopentenyladenosine (R01122, EC 2.5.1.75). Catalysed by tRNA dimethylallyltransferase: miaA (LZK98_13305).
- 3-Methyl-2-oxobutanoic acid <=> L-Valine. L-Valine + H2O + NAD+ <=> 3-Methyl-2-oxobutanoic acid + Ammonia + NADH + H+ (R01434, EC 1.4.1.9). Catalysed by leucine dehydrogenase: LZK98_14655.
- 3-Methyl-2-oxobutanoic acid <=> [Dihydrolipoyllysine-residue (2-methylpropanoyl)transferase] S-(2-methylpropanoyl)dihydrolipoyllysine. 3-Methyl-2-oxobutanoic acid + Enzyme N6-(lipoyl)lysine <=> [Dihydrolipoyllysine-residue (2-methylpropanoyl)transferase] S-(2-methylpropanoyl)dihydrolipoyllysine + CO2 (R01701, EC 1.2.4.4). Catalysed by 2-oxoisovalerate dehydrogenase E1 component subunit alpha: LZK98_02240; 2-oxoisovalerate dehydrogenase E1 component subunit beta: LZK98_02245.
- 2-Oxobutanoate <=> 2-(alpha-Hydroxypropyl)thiamine diphosphate. 2-Oxobutanoate + Thiamin diphosphate <=> 2-(alpha-Hydroxypropyl)thiamine diphosphate + CO2 (R10996, EC 1.2.4.4). Catalysed by 2-oxoisovalerate dehydrogenase E1 component subunit alpha: LZK98_02240; 2-oxoisovalerate dehydrogenase E1 component subunit beta: LZK98_02245.
- 2-(alpha-Hydroxypropyl)thiamine diphosphate <=> Enzyme N6-(S-propyldihydrolipoyl)lysine. 2-(alpha-Hydroxypropyl)thiamine diphosphate + Enzyme N6-(lipoyl)lysine <=> Enzyme N6-(S-propyldihydrolipoyl)lysine + Thiamin diphosphate (R10997, EC 1.2.4.4). Catalysed by 2-oxoisovalerate dehydrogenase E1 component subunit alpha: LZK98_02240; 2-oxoisovalerate dehydrogenase E1 component subunit beta: LZK98_02245.
- (S)-3-Methyl-2-oxopentanoic acid <=> L-Isoleucine. L-Isoleucine + NAD+ + H2O <=> (S)-3-Methyl-2-oxopentanoic acid + Ammonia + NADH + H+ (R02196, EC 1.4.1.9). Catalysed by leucine dehydrogenase: LZK98_14655.
- (S)-3-Methyl-2-oxopentanoic acid <=> [Dihydrolipoyllysine-residue (2-methylpropanoyl)transferase] S-(2-methylbutanoyl)dihydrolipoyllysine. (S)-3-Methyl-2-oxopentanoic acid + Enzyme N6-(lipoyl)lysine <=> [Dihydrolipoyllysine-residue (2-methylpropanoyl)transferase] S-(2-methylbutanoyl)dihydrolipoyllysine + CO2 (R04225, EC 1.2.4.4). Catalysed by 2-oxoisovalerate dehydrogenase E1 component subunit alpha: LZK98_02240; 2-oxoisovalerate dehydrogenase E1 component subunit beta: LZK98_02245.
- (S)-2-Methylbutanoyl-CoA <=> [Dihydrolipoyllysine-residue (2-methylpropanoyl)transferase] S-(2-methylbutanoyl)dihydrolipoyllysine. (S)-2-Methylbutanoyl-CoA + Enzyme N6-(dihydrolipoyl)lysine <=> CoA + [Dihydrolipoyllysine-residue (2-methylpropanoyl)transferase] S-(2-methylbutanoyl)dihydrolipoyllysine (R03174, EC 2.3.1.168). Catalysed by 2-oxoisovalerate dehydrogenase E2 component (dihydrolipoyl transacylase): LZK98_02250.
- alpha-D-Glucose <=> D-Fructose (R00878, EC 5.3.1.5). Catalysed by xylose isomerase: xylA (LZK98_05455).
- D-Fructose <=> D-Fructose 6-phosphate. ATP + D-Fructose <=> ADP + D-Fructose 6-phosphate (R00760, EC 2.7.1.4). Catalysed by fructokinase: LZK98_05335, LZK98_14980.
- D-Fructose 1-phosphate <=> Glycerone phosphate. D-Fructose 1-phosphate <=> Glycerone phosphate + D-Glyceraldehyde (R02568, EC 4.1.2.13). Catalysed by fructose-bisphosphate aldolase, class I: LZK98_12605.
- D-Mannose <=> D-Mannose 6-phosphate. Protein N(pi)-phospho-L-histidine + D-Mannose <=> Protein histidine + D-Mannose 6-phosphate (R02630, EC 2.7.1.191). Catalysed by mannose PTS system EIIA component: LZK98_11075.
- alpha-D-Glucose <=> beta-D-Glucose (R01602, EC 5.1.3.3). Catalysed by aldose 1-epimerase: LZK98_03565, LZK98_09690.
- CTP <=> CMP. CTP + H2O <=> CMP + Diphosphate (R00515, EC 3.6.1.9, 3.6.1.-). Catalysed by nucleoside triphosphate diphosphatase: mazG; nucleoside triphosphate pyrophosphatase: LZK98_01790, LZK98_16580.
- Cytidine <=> Uridine. Cytidine + H2O <=> Uridine + Ammonia (R01878, EC 3.5.4.5). Catalysed by cytidine deaminase: LZK98_09190.
- CDP <=> CMP. ATP + CMP <=> ADP + CDP (R00512, EC 2.7.4.25). Catalysed by CMP/dCMP kinase: cmk (LZK98_06675).
- dCTP <=> dUTP. dCTP + H2O <=> dUTP + Ammonia (R02325, EC 3.5.4.13). Catalysed by dCTP deaminase: dcd (LZK98_09185).
- dUDP <=> dUMP. ATP + dUMP <=> ADP + dUDP (R02098, EC 2.7.4.9). Catalysed by dTMP kinase: tmk.
- L-Serine <=> Dehydroalanine. L-Serine <=> Dehydroalanine + H2O (R00590, EC 4.3.1.17). Catalysed by L-serine dehydratase: LZK98_07290.
- L-Serine <=> 5,10-Methylenetetrahydromethanopterin. L-Serine + 5,6,7,8-Tetrahydromethanopterin <=> 5,10-Methylenetetrahydromethanopterin + Glycine + H2O (R09099, EC 2.1.2.1). Catalysed by glycine hydroxymethyltransferase: LZK98_04290.
- D-Glycerate <=> 2-Hydroxy-3-oxopropanoate. D-Glycerate + NAD+ <=> 2-Hydroxy-3-oxopropanoate + NADH + H+ (R01745, EC 1.1.1.60). Catalysed by 2-hydroxy-3-oxopropionate reductase: LZK98_18325.
- D-Glycerate <=> 2-Hydroxy-3-oxopropanoate. D-Glycerate + NADP+ <=> 2-Hydroxy-3-oxopropanoate + NADPH + H+ (R01747, EC 1.1.1.60). Catalysed by 2-hydroxy-3-oxopropionate reductase: LZK98_18325.
- N-Acetyl-D-glucosamine <=> N-Acetyl-alpha-D-glucosamine 1-phosphate. N-Acetyl-D-glucosamine + ATP <=> N-Acetyl-alpha-D-glucosamine 1-phosphate + ADP (R08968, EC 2.7.1.162, 2.7.1.-). Catalysed by N-acetylmuramate 1-kinase: LZK98_14460.
- Chitobiose <=> N-Acetyl-D-glucosamine. Chitobiose + H2O <=> 2 N-Acetyl-D-glucosamine (R00022, EC 3.2.1.52). Catalysed by beta-N-acetylhexosaminidase: nagZ (LZK98_08730); hexosaminidase: LZK98_14700.
- Uroporphyrinogen I <=> Coproporphyrinogen I. Uroporphyrinogen I <=> Coproporphyrinogen I + 4 CO2 (R04972, EC 4.1.1.37). Catalysed by uroporphyrinogen decarboxylase: hemE.
- Heme <=> Heme O. Heme + H2O + trans,trans-Farnesyl diphosphate <=> Heme O + Diphosphate (R07411, EC 2.5.1.141). Catalysed by heme o synthase: LZK98_03710.
- Heme O <=> Heme A. Heme O + H2O + 2 Acceptor <=> Heme A + 2 Reduced acceptor (R07412, EC 1.17.99.9). Catalysed by heme a synthase: LZK98_08020.
- UMP <=> UTP. UTP + H2O <=> UMP + Diphosphate (R00662, EC 3.6.1.9, 3.6.1.-). Catalysed by nucleoside triphosphate diphosphatase: mazG; nucleoside triphosphate pyrophosphatase: LZK98_01790, LZK98_16580.
- Thiamin diphosphate <=> Thiamin triphosphate. Thiamin diphosphate + ADP <=> Thiamin triphosphate + AMP (R11319, EC 2.7.4.3). Catalysed by adenylate kinase: LZK98_18075.
- Inositol 1-phosphate <=> myo-Inositol. Inositol 1-phosphate + H2O <=> myo-Inositol + Orthophosphate (R01185, EC 3.1.3.25). Catalysed by myo-inositol-1(or 4)-monophosphatase: LZK98_05855, LZK98_12570.
- Menaquinone <=> Menaquinol. Menaquinone + H+ + NADH <=> Menaquinol + NAD+ (R02964, EC 1.6.5.2). Catalysed by NAD(P)H dehydrogenase (quinone): wrbA (LZK98_18280); NAD(P)H dehydrogenase (quinone): LZK98_06410.
- 2-Polyprenyl-6-methoxyphenol <=> 2-Polyprenyl-6-methoxy-1,4-benzoquinone. 2-Polyprenyl-6-methoxyphenol + Oxygen <=> 2-Polyprenyl-6-methoxy-1,4-benzoquinone + H2O (R08773, EC 1.14.13.-). Catalysed by 2-octaprenyl-6-methoxyphenol hydroxylase: LZK98_02755.
- 2-Polyprenyl-6-methoxy-1,4-benzoquinone <=> 2-Polyprenyl-3-methyl-6-methoxy-1,4-benzoquinone. 2-Polyprenyl-6-methoxy-1,4-benzoquinone + S-Adenosyl-L-methionine <=> 2-Polyprenyl-3-methyl-6-methoxy-1,4-benzoquinone + S-Adenosyl-L-homocysteine (R08774). Catalysed by demethylmenaquinone methyltransferase / 2-methoxy-6-polyprenyl-1,4-benzoquinol methylase: LZK98_15220.
- 2-Polyprenyl-3-methyl-6-methoxy-1,4-benzoquinone <=> 2-Polyprenyl-3-methyl-5-hydroxy-6-methoxy-1,4-benzoquinone. 2-Polyprenyl-3-methyl-6-methoxy-1,4-benzoquinone + Reduced acceptor + Oxygen <=> 2-Polyprenyl-3-methyl-5-hydroxy-6-methoxy-1,4-benzoquinone + Acceptor + H2O (R08775, EC 1.14.13.-). Catalysed by 3-demethoxyubiquinol 3-hydroxylase: LZK98_20305.
- Links Ubiquinol and Ubiquinone. 2 Ubiquinol + Oxygen + 4 H+ <=> 2 Ubiquinone + 2 H2O + 4 H+ (R11325, EC 7.1.1.7). Catalysed by cytochrome bd ubiquinol oxidase subunit I: LZK98_04990; cytochrome bd ubiquinol oxidase subunit II: cydB (LZK98_04985).
- Links Ubiquinol and Ubiquinone. 2 Ubiquinol + Oxygen + 8 H+ <=> 2 Ubiquinone + 2 H2O + 8 H+ (R11335, EC 7.1.1.3). Catalysed by cytochrome o ubiquinol oxidase subunit II: cyoA (LZK98_14885); cytochrome o ubiquinol oxidase subunit I: cyoB (LZK98_14880).
- meso-2,6-Diaminoheptanedioate <=> UDP-N-acetylmuramoyl-L-alanyl-gamma-D-glutamyl-meso-2,6-diaminopimelate. ATP + UDP-N-acetylmuramoyl-L-alanyl-D-glutamate + meso-2,6-Diaminoheptanedioate <=> ADP + Orthophosphate + UDP-N-acetylmuramoyl-L-alanyl-gamma-D-glutamyl-meso-2,6-diaminopimelate (R02788, EC 6.3.2.13). Catalysed by UDP-N-acetylmuramoyl-L-alanyl-D-glutamate--2,6-diaminopimelate ligase: LZK98_08630.
- UDP-N-acetylmuramoyl-L-alanyl-gamma-D-glutamyl-meso-2,6-diaminopimelate <=> UDP-N-acetylmuramoyl-L-alanyl-D-glutamyl-6-carboxy-L-lysyl-D-alanyl-D-alanine. ATP + UDP-N-acetylmuramoyl-L-alanyl-gamma-D-glutamyl-meso-2,6-diaminopimelate + D-Alanyl-D-alanine <=> ADP + Orthophosphate + UDP-N-acetylmuramoyl-L-alanyl-D-glutamyl-6-carboxy-L-lysyl-D-alanyl-D-alanine (R04617, EC 6.3.2.10). Catalysed by UDP-N-acetylmuramoyl-tripeptide--D-alanyl-D-alanine ligase: murF (LZK98_08635).
- UDP-N-acetylmuramoyl-L-alanyl-D-glutamyl-6-carboxy-L-lysyl-D-alanyl-D-alanine <=> Undecaprenyl-diphospho-N-acetylmuramoyl-L-alanyl-D-glutamyl-meso-2,6-diaminopimeloyl-D-alanyl-D-alanine. UDP-N-acetylmuramoyl-L-alanyl-D-glutamyl-6-carboxy-L-lysyl-D-alanyl-D-alanine + di-trans,poly-cis-Undecaprenyl phosphate <=> UMP + Undecaprenyl-diphospho-N-acetylmuramoyl-L-alanyl-D-glutamyl-meso-2,6-diaminopimeloyl-D-alanyl-D-alanine (R05630, EC 2.7.8.13). Catalysed by phospho-N-acetylmuramoyl-pentapeptide-transferase: mraY (LZK98_08640).
- Undecaprenyl-diphospho-N-acetylmuramoyl-L-alanyl-D-glutamyl-meso-2,6-diaminopimeloyl-D-alanyl-D-alanine <=> Undecaprenyl-diphospho-N-acetylmuramoyl-(N-acetylglucosamine)-L-alanyl-D-glutamyl-meso-2,6-diaminopimeloyl-D-alanyl-D-alanine. Undecaprenyl-diphospho-N-acetylmuramoyl-L-alanyl-D-glutamyl-meso-2,6-diaminopimeloyl-D-alanyl-D-alanine + UDP-N-acetyl-alpha-D-glucosamine <=> Undecaprenyl-diphospho-N-acetylmuramoyl-(N-acetylglucosamine)-L-alanyl-D-glutamyl-meso-2,6-diaminopimeloyl-D-alanyl-D-alanine + UDP (R05032, EC 2.4.1.227). Catalysed by UDP-N-acetylglucosamine--N-acetylmuramyl-(pentapeptide) pyrophosphoryl-undecaprenol N-acetylglucosamine transferase: murG (LZK98_08655).
- UDP-glucose <=> D-Glucose 1-phosphate. UDP-glucose + H2O <=> UMP + D-Glucose 1-phosphate (R00287, EC 3.6.1.9). Catalysed by nucleoside triphosphate diphosphatase: mazG.
- Sucrose <=> D-Glucose + D-Fructose. Sucrose + H2O <=> D-Fructose + D-Glucose (R00801, EC 3.2.1.20). Catalysed by alpha-glucosidase: LZK98_08500, LZK98_16865, LZK98_19200.
- alpha,alpha-Trehalose <=> D-Glucose. alpha,alpha-Trehalose + H2O <=> 2 D-Glucose (R00010, EC 3.2.1.28). Catalysed by alpha,alpha-trehalase: treF (LZK98_14965).
- UDP-glucose <=> alpha,alpha'-Trehalose 6-phosphate. UDP-glucose + alpha-D-Glucose 6-phosphate <=> UDP + alpha,alpha'-Trehalose 6-phosphate (R02737, EC 2.4.1.15). Catalysed by trehalose 6-phosphate synthase: LZK98_20440.
- alpha,alpha'-Trehalose 6-phosphate <=> alpha,alpha-Trehalose. alpha,alpha'-Trehalose 6-phosphate + H2O <=> alpha,alpha-Trehalose + Orthophosphate (R02778, EC 3.1.3.12). Catalysed by trehalose 6-phosphate phosphatase: otsB (LZK98_20450).
- Cellobiose <=> D-Glucose. Cellobiose + H2O <=> 2 D-Glucose (R00306, EC 3.2.1.21). Catalysed by beta-glucosidase: LZK98_03830, LZK98_13855, LZK98_14205, LZK98_14710, LZK98_15060, LZK98_15065, LZK98_16945.
- Cellodextrin <=> Cellobiose. Cellodextrin + (n-2) H2O <=> (n-2) D-Glucose + Cellobiose (R02887, EC 3.2.1.21). Catalysed by beta-glucosidase: LZK98_03830, LZK98_13855, LZK98_14205, LZK98_14710, LZK98_15060, LZK98_15065, LZK98_16945.
- beta-D-Glucoside <=> D-Glucose. beta-D-Glucoside + H2O <=> D-Glucose + ROH (R03527, EC 3.2.1.21). Catalysed by beta-glucosidase: LZK98_03830, LZK98_13855, LZK98_14205, LZK98_14710, LZK98_15060, LZK98_15065, LZK98_16945.
- D-Glucuronolactone <=> D-Glucarate. D-Glucuronolactone + NAD+ + 2 H2O <=> D-Glucarate + NADH + H+ (R02957, EC 1.2.1.3). Catalysed by aldehyde dehydrogenase (NAD+): LZK98_07900.
- 5-Dehydro-4-deoxy-D-glucarate <=> 2,5-Dioxopentanoate. 5-Dehydro-4-deoxy-D-glucarate <=> 2,5-Dioxopentanoate + H2O + CO2 (R02279, EC 4.2.1.41). Catalysed by 5-dehydro-4-deoxyglucarate dehydratase: kdgD (LZK98_09725).
- L-Lyxonate <=> 2-Dehydro-3-deoxy-L-arabinonate. L-Lyxonate <=> 2-Dehydro-3-deoxy-L-arabinonate + H2O (R12761, EC 4.2.1.176). Catalysed by L-lyxonate dehydratase: LZK98_14115.
- O-Succinyl-L-homoserine <=> L-Homocysteine. O-Succinyl-L-homoserine + Hydrogen sulfide <=> L-Homocysteine + Succinate (R01288, EC 2.5.1.-). Catalysed by O-succinylhomoserine sulfhydrylase: LZK98_16165.
- Indole-3-acetaldehyde <=> Indole-3-acetate. Indole-3-acetaldehyde + NAD+ + H2O <=> Indole-3-acetate + NADH + H+ (R02678, EC 1.2.1.3). Catalysed by aldehyde dehydrogenase (NAD+): LZK98_07900.
- (Indol-3-yl)acetamide <=> Indole-3-acetate. (Indol-3-yl)acetamide + H2O <=> Indole-3-acetate + Ammonia (R03096, EC 3.5.1.4). Catalysed by amidase: LZK98_12695.
- L-Formylkynurenine <=> Formylanthranilate. L-Formylkynurenine + H2O <=> Formylanthranilate + L-Alanine (R03936, EC 3.7.1.3). Catalysed by kynureninase: kynU.
- Anthranilate <=> L-Kynurenine. L-Kynurenine + H2O <=> Anthranilate + L-Alanine (R00987, EC 3.7.1.3). Catalysed by kynureninase: kynU.
- 3-Hydroxyanthranilate <=> Cinnavalininate. 2 3-Hydroxyanthranilate + 4 Oxygen <=> Cinnavalininate + 2 Superoxide + 2 Hydrogen peroxide + 2 H+ (R02670, EC 1.11.1.21). Catalysed by catalase-peroxidase: katG.
- Nicotinate D-ribonucleotide <=> Nicotinate. Nicotinate D-ribonucleotide + Diphosphate + ADP + Orthophosphate <=> Nicotinate + 5-Phospho-alpha-D-ribose 1-diphosphate + ATP + H2O + H+ (R01724, EC 6.3.4.21). Catalysed by nicotinate phosphoribosyltransferase: pncB (LZK98_14960).
- Nicotinate D-ribonucleotide <=> Deamino-NAD+. Deamino-NAD+ + H2O <=> AMP + Nicotinate D-ribonucleotide (R03004, EC 3.6.1.22, 3.6.1.9). Catalysed by NAD+ diphosphatase: nudC (LZK98_02080); nucleoside triphosphate diphosphatase: mazG.
- NAD+ <=> NADP+. ATP + NAD+ <=> ADP + NADP+ (R00104, EC 2.7.1.23). Catalysed by NAD+ kinase: LZK98_10445.
- NAD+ <=> Nicotinamide. NAD+ + Histone N6-acetyl-L-lysine + H2O <=> Nicotinamide + Histone-L-lysine + O-Acetyl-ADP-ribose + H+ (R10633, EC 2.3.1.286). Catalysed by NAD-dependent protein deacetylase/lipoamidase: LZK98_01115.
- NAD+ <=> Nicotinamide. NAD+ + Protein N6-acetyl-L-lysine + H2O <=> Nicotinamide + Protein lysine + O-Acetyl-ADP-ribose + H+ (R10634, EC 2.3.1.286). Catalysed by NAD-dependent protein deacetylase/lipoamidase: LZK98_01115.
- NAD+ <=> NADP+. NADPH + NAD+ + H+ <=> NADP+ + NADH + H+ (R13176, EC 7.1.1.1). Catalysed by proton-translocating NAD(P)+ transhydrogenase subunit alpha: LZK98_02415, LZK98_02420; proton-translocating NAD(P)+ transhydrogenase subunit beta: LZK98_02425.
- dGDP <=> dGTP. dGTP + Pyruvate <=> dGDP + Phosphoenolpyruvate (R01858, EC 2.7.1.40). Catalysed by pyruvate kinase: pyk.
- dGDP <=> dGMP. ATP + dGMP <=> ADP + dGDP (R02090, EC 2.7.4.8). Catalysed by guanylate kinase: gmk.
- dCDP <=> dCMP. ATP + dCMP <=> ADP + dCDP (R01665, EC 2.7.4.25). Catalysed by CMP/dCMP kinase: cmk.
- 4-Methyl-2-oxopentanoate <=> L-Leucine. L-Leucine + H2O + NAD+ <=> 4-Methyl-2-oxopentanoate + Ammonia + NADH + H+ (R01088, EC 1.4.1.9). Catalysed by leucine dehydrogenase: LZK98_14655.
- Links Enzyme N6-(lipoyl)lysine + 4-Methyl-2-oxopentanoate and [Dihydrolipoyllysine-residue (2-methylpropanoyl)transferase] S-(3-methylbutanoyl)dihydrolipoyllysine. 4-Methyl-2-oxopentanoate + Enzyme N6-(lipoyl)lysine <=> [Dihydrolipoyllysine-residue (2-methylpropanoyl)transferase] S-(3-methylbutanoyl)dihydrolipoyllysine + CO2 (R01702, EC 1.2.4.4). Catalysed by 2-oxoisovalerate dehydrogenase E1 component subunit alpha: LZK98_02240; 2-oxoisovalerate dehydrogenase E1 component subunit beta: LZK98_02245.
- L-Alanine <=> Pyruvate. L-Alanine + NAD+ + H2O <=> Pyruvate + Ammonia + NADH + H+ (R00396, EC 1.4.1.1). Catalysed by alanine dehydrogenase: ald (LZK98_14615).
- L-Alanine <=> D-Alanine (R00401, EC 5.1.1.1). Catalysed by alanine racemase: alr (LZK98_06425).
- 4-Guanidinobutanamide <=> 4-Guanidinobutanoate. 4-Guanidinobutanamide + H2O <=> 4-Guanidinobutanoate + Ammonia (R03180, EC 3.5.1.4). Catalysed by amidase: LZK98_12695.
- Indole <=> L-Tryptophan. L-Serine + Indole <=> L-Tryptophan + H2O (R00674, EC 4.2.1.20). Catalysed by tryptophan synthase alpha chain: trpA; tryptophan synthase beta chain: trpB.
- Pyridoxal phosphate <=> Pyridoxamine phosphate. Pyridoxamine phosphate + H2O + Oxygen <=> Pyridoxal phosphate + Ammonia + Hydrogen peroxide (R00277, EC 1.4.3.5). Catalysed by pyridoxamine 5'-phosphate oxidase: pdxH.
- D-Gluconic acid <=> D-Glucono-1,5-lactone. D-Glucono-1,5-lactone + H2O <=> D-Gluconic acid (R01519, EC 3.1.1.17). Catalysed by gluconolactonase: LZK98_13890.
- D-Glucono-1,5-lactone <=> D-Glucose. D-Glucose + Ubiquinone <=> D-Glucono-1,5-lactone + Ubiquinol (R06620, EC 1.1.5.2). Catalysed by quinoprotein glucose dehydrogenase: LZK98_14265.
- D-Gluconic acid <=> 6-Phospho-D-gluconate. ATP + D-Gluconic acid <=> ADP + 6-Phospho-D-gluconate (R01737, EC 2.7.1.12). Catalysed by gluconokinase: LZK98_09800.
- 2-Dehydro-3-deoxy-D-gluconate <=> (4S)-4,6-Dihydroxy-2,5-dioxohexanoate. 2-Dehydro-3-deoxy-D-gluconate + NAD+ <=> (4S)-4,6-Dihydroxy-2,5-dioxohexanoate + NADH + H+ (R01542, EC 1.1.1.127). Catalysed by 2-dehydro-3-deoxy-D-gluconate 5-dehydrogenase: kduD (LZK98_16900).
- O-Phospho-L-serine <=> L-Cysteine. O-Phospho-L-serine + Hydrogen sulfide <=> L-Cysteine + Orthophosphate (R07274, EC 2.5.1.47). Catalysed by cysteine synthase: cysK, LZK98_15480.
- Tryptamine <=> Indole-3-acetaldehyde. Tryptamine + H2O + Oxygen <=> Indole-3-acetaldehyde + Ammonia + Hydrogen peroxide (R02173, EC 1.4.3.4). Catalysed by monoamine oxidase: LZK98_13620.
- Thymidine <=> dTMP. ATP + Thymidine <=> ADP + dTMP (R01567, EC 2.7.1.21). Catalysed by thymidine kinase: LZK98_01325.
- dTTP <=> dTMP. dTTP + H2O <=> dTMP + Diphosphate (R11323, EC 3.6.1.9, 3.6.1.-). Catalysed by nucleoside triphosphate diphosphatase: mazG; nucleoside triphosphate pyrophosphatase: LZK98_01790, LZK98_16580.
- 7,8-Diaminononanoate <=> 8-Amino-7-(carboxyamino)nonanoate. 7,8-Diaminononanoate + CO2 <=> 8-Amino-7-(carboxyamino)nonanoate (R12933, EC 6.3.3.3). Catalysed by dethiobiotin synthetase: bioD.
- 3-Hydroxypimeloyl-CoA <=> 3-Oxopimeloyl-CoA. 3-Hydroxypimeloyl-CoA + NAD+ <=> 3-Oxopimeloyl-CoA + NADH + H+ (R05305, EC 1.1.1.35). Catalysed by 3-hydroxyacyl-CoA dehydrogenase: LZK98_12690.
- Biotin <=> Biotinyl-5'-AMP. ATP + Biotin <=> Diphosphate + Biotinyl-5'-AMP (R01074, EC 6.3.4.15). Catalysed by BirA family transcriptional regulator, biotin operon repressor / biotin---[acetyl-CoA-carboxylase] ligase: LZK98_12480.
- Biotinyl-5'-AMP <=> Holo-[carboxylase]. Biotinyl-5'-AMP + Apo-[carboxylase] <=> AMP + Holo-[carboxylase] (R05145, EC 6.3.4.15). Catalysed by BirA family transcriptional regulator, biotin operon repressor / biotin---[acetyl-CoA-carboxylase] ligase: LZK98_12480.
- HCO3- <=> CO2. HCO3- + H+ <=> CO2 + H2O (R10092, EC 4.2.1.1). Catalysed by carbonic anhydrase: LZK98_12165, LZK98_18460.
- Maltose <=> D-Glucose. Maltose + H2O <=> 2 D-Glucose (R00028, EC 3.2.1.20). Catalysed by alpha-glucosidase: LZK98_08500, LZK98_16865, LZK98_19200.
- Tetrahydrobiopterin <=> 4a-Hydroxytetrahydrobiopterin. L-Phenylalanine + Tetrahydrobiopterin + Oxygen <=> L-Tyrosine + 4a-Hydroxytetrahydrobiopterin (R07211, EC 1.14.16.1). Catalysed by phenylalanine-4-hydroxylase: phhA.
- 4a-Hydroxytetrahydrobiopterin <=> Dihydrobiopterin. 4a-Hydroxytetrahydrobiopterin <=> Dihydrobiopterin + H2O (R04734, EC 4.2.1.96). Catalysed by 4a-hydroxytetrahydrobiopterin dehydratase: LZK98_03650.
- Tetrahydrobiopterin <=> 7,8-Dihydrobiopterin. Tetrahydrobiopterin + NADP+ <=> 7,8-Dihydrobiopterin + NADPH + H+ (R11765, EC 1.5.1.3). Catalysed by dihydrofolate reductase: LZK98_00005.
- L-Ornithine <=> L-Proline. L-Ornithine <=> L-Proline + Ammonia (R00671, EC 4.3.1.12). Catalysed by ornithine cyclodeaminase: LZK98_07255.
- Naringenin 7-O-beta-D-glucoside <=> Naringin. Naringin + H2O <=> Naringenin 7-O-beta-D-glucoside + beta-L-Rhamnose (R13064, EC 3.2.1.40). Catalysed by alpha-L-rhamnosidase: LZK98_19680.
- Naringenin <=> Naringenin 7-O-beta-D-glucoside. Naringenin 7-O-beta-D-glucoside + H2O <=> Naringenin + beta-D-Glucose (R13081, EC 3.2.1.21). Catalysed by beta-glucosidase: LZK98_03830, LZK98_13855, LZK98_14205, LZK98_14710, LZK98_15060, LZK98_15065, LZK98_16945.
- Tyramine <=> 4-Hydroxyphenylacetaldehyde. Tyramine + H2O + Oxygen <=> 4-Hydroxyphenylacetaldehyde + Ammonia + Hydrogen peroxide (R02382, EC 1.4.3.4). Catalysed by monoamine oxidase: LZK98_13620.
- (S)-4-Hydroxymandelonitrile <=> Dhurrin. Dhurrin + H2O <=> (S)-4-Hydroxymandelonitrile + beta-D-Glucose (R10035, EC 3.2.1.21). Catalysed by beta-glucosidase: LZK98_03830, LZK98_13855, LZK98_14205, LZK98_14710, LZK98_15060, LZK98_15065, LZK98_16945.
- Reduced FMN <=> FMN. Reduced FMN + NADP+ <=> FMN + NADPH + H+ (R05706, EC 1.5.1.38). Catalysed by FMN reductase: LZK98_00205.
- S-(Hydroxymethyl)glutathione <=> S-Formylglutathione. S-(Hydroxymethyl)glutathione + NAD+ <=> S-Formylglutathione + NADH + H+ (R06983, EC 1.1.1.284). Catalysed by S-(hydroxymethyl)glutathione dehydrogenase / alcohol dehydrogenase: LZK98_03850, LZK98_12735.
- Dopamine <=> 3,4-Dihydroxyphenylacetaldehyde. Dopamine + H2O + Oxygen <=> 3,4-Dihydroxyphenylacetaldehyde + Ammonia + Hydrogen peroxide (R04300, EC 1.4.3.4). Catalysed by monoamine oxidase: LZK98_13620.
- 3-Methoxytyramine <=> 3-Methoxy-4-hydroxyphenylacetaldehyde. 3-Methoxytyramine + H2O + Oxygen <=> 3-Methoxy-4-hydroxyphenylacetaldehyde + Hydrogen peroxide + Ammonia (R04890, EC 1.4.3.4). Catalysed by monoamine oxidase: LZK98_13620.
- Propanoate <=> Propanoyl-CoA. ATP + Propanoate + CoA <=> AMP + Diphosphate + Propanoyl-CoA (R00925, EC 6.2.1.1). Catalysed by acetyl-CoA synthetase: acs.
- D-Galactosamine 6-phosphate <=> D-Tagatose 6-phosphate. D-Galactosamine 6-phosphate + H2O <=> D-Tagatose 6-phosphate + Ammonia (R08365, EC 3.5.99.-). Catalysed by D-galactosamine 6-phosphate deaminase/isomerase: LZK98_08540.
- D-Tagatose 6-phosphate <=> D-Tagatose 1,6-bisphosphate. D-Tagatose 6-phosphate + ATP <=> D-Tagatose 1,6-bisphosphate + ADP (R03236, EC 2.7.1.11). Catalysed by 6-phosphofructokinase 2: LZK98_04565.
- D-Tagatose 1,6-bisphosphate <=> D-Glyceraldehyde 3-phosphate. D-Tagatose 1,6-bisphosphate <=> Glycerone phosphate + D-Glyceraldehyde 3-phosphate (R01069, EC 4.1.2.40). Catalysed by D-tagatose-1,6-bisphosphate aldolase subunit GatZ/KbaZ: LZK98_08535.
- D-Tagatose 6-phosphate <=> D-Tagatose 1,6-bisphosphate. CTP + D-Tagatose 6-phosphate <=> CDP + D-Tagatose 1,6-bisphosphate (R03237, EC 2.7.1.11). Catalysed by 6-phosphofructokinase 2: LZK98_04565.
- D-Tagatose 6-phosphate <=> D-Tagatose 1,6-bisphosphate. UTP + D-Tagatose 6-phosphate <=> UDP + D-Tagatose 1,6-bisphosphate (R03238, EC 2.7.1.11). Catalysed by 6-phosphofructokinase 2: LZK98_04565.
- D-Tagatose 6-phosphate <=> D-Tagatose 1,6-bisphosphate. ITP + D-Tagatose 6-phosphate <=> IDP + D-Tagatose 1,6-bisphosphate (R03239, EC 2.7.1.11). Catalysed by 6-phosphofructokinase 2: LZK98_04565.
- myo-Inositol 4-phosphate <=> myo-Inositol. myo-Inositol 4-phosphate + H2O <=> myo-Inositol + Orthophosphate (R01186, EC 3.1.3.25). Catalysed by myo-inositol-1(or 4)-monophosphatase: LZK98_05855, LZK98_12570.
- Agmatine <=> N-Carbamoylputrescine. Agmatine + H2O <=> N-Carbamoylputrescine + Ammonia (R01416, EC 3.5.3.12). Catalysed by agmatine deiminase: LZK98_04330.
- N-Carbamoylputrescine <=> Putrescine. N-Carbamoylputrescine + H2O <=> Putrescine + CO2 + Ammonia (R01152, EC 3.5.1.53). Catalysed by N-carbamoylputrescine amidase: aguB (LZK98_04335).
- 4-Aminobutyraldehyde <=> 4-Aminobutanoate. 4-Aminobutyraldehyde + NADP+ + H2O <=> 4-Aminobutanoate + NADPH + H+ (R01986, EC 1.2.1.3). Catalysed by aldehyde dehydrogenase (NAD+): LZK98_07900.
- 4-Aminobutyraldehyde <=> 4-Aminobutanoate. 4-Aminobutyraldehyde + NAD+ + H2O <=> 4-Aminobutanoate + NADH + H+ (R02549, EC 1.2.1.3). Catalysed by aldehyde dehydrogenase (NAD+): LZK98_07900.
- Putrescine <=> 4-Aminobutyraldehyde. Putrescine + Pyruvate <=> 4-Aminobutyraldehyde + L-Alanine (R08714, EC 2.6.1.113). Catalysed by putrescine---pyruvate transaminase: LZK98_01545.
- L-Noradrenaline <=> 3,4-Dihydroxymandelaldehyde. L-Noradrenaline + H2O + Oxygen <=> 3,4-Dihydroxymandelaldehyde + Ammonia + Hydrogen peroxide (R02532, EC 1.4.3.4). Catalysed by monoamine oxidase: LZK98_13620.
- 3,4-Dihydroxymandelaldehyde <=> L-Adrenaline. L-Adrenaline + H2O + Oxygen <=> 3,4-Dihydroxymandelaldehyde + Methylamine + Hydrogen peroxide (R02919, EC 1.4.3.4). Catalysed by monoamine oxidase: LZK98_13620.
- L-Metanephrine <=> 3-Methoxy-4-hydroxyphenylglycolaldehyde. L-Metanephrine + H2O + Oxygen <=> 3-Methoxy-4-hydroxyphenylglycolaldehyde + Hydrogen peroxide + Methylamine (R04894, EC 1.4.3.4). Catalysed by monoamine oxidase: LZK98_13620.
- 3,4-Dihydroxymandelaldehyde <=> 3,4-Dihydroxyphenylethyleneglycol. 3,4-Dihydroxyphenylethyleneglycol + NAD+ <=> 3,4-Dihydroxymandelaldehyde + NADH + H+ (R04880, EC 1.1.1.1). Catalysed by S-(hydroxymethyl)glutathione dehydrogenase / alcohol dehydrogenase: LZK98_03850, LZK98_12735; alcohol dehydrogenase, propanol-preferring: LZK98_05120.
- L-Normetanephrine <=> 3-Methoxy-4-hydroxyphenylglycolaldehyde. L-Normetanephrine + H2O + Oxygen <=> 3-Methoxy-4-hydroxyphenylglycolaldehyde + Ammonia + Hydrogen peroxide (R04893, EC 1.4.3.4). Catalysed by monoamine oxidase: LZK98_13620.
- L-Glutamate 5-semialdehyde <=> L-Glutamate. L-Glutamate 5-semialdehyde + NAD+ + H2O <=> L-Glutamate + NADH + H+ (R00245, EC 1.2.1.88). Catalysed by RHH-type transcriptional regulator, proline utilization regulon repressor / proline dehydrogenase / delta 1-pyrroline-5-carboxylate dehydrogenase: putA.
- 3'-Phosphoadenylyl sulfate <=> Adenylyl sulfate. 3'-Phosphoadenylyl sulfate + H2O <=> Adenylyl sulfate + Orthophosphate (R00508, EC 3.1.3.7). Catalysed by 3'(2'), 5'-bisphosphate nucleotidase: LZK98_08595.
- D-Galactose <=> D-Galactono-1,4-lactone. D-Galactose + NAD+ <=> D-Galactono-1,4-lactone + NADH + H+ (R01094, EC 1.1.1.48). Catalysed by D-galactose 1-dehydrogenase: LZK98_03560.
- D-Galactose <=> D-Galactono-1,4-lactone. D-Galactose + NADP+ <=> D-Galactono-1,4-lactone + NADPH + H+ (R01097, EC 1.1.1.48). Catalysed by D-galactose 1-dehydrogenase: LZK98_03560.
- Arabinan <=> L-Arabinose. Arabinan + H2O <=> Arabinan + L-Arabinose (R01762, EC 3.2.1.55). Catalysed by alpha-L-arabinofuranosidase: LZK98_06830, LZK98_09670, LZK98_18565.
- Lactose <=> alpha-D-Glucose + D-Galactose. Lactose + H2O <=> alpha-D-Glucose + D-Galactose (R01678, EC 3.2.1.23). Catalysed by beta-galactosidase: LZK98_06760, LZK98_14690.
- Raffinose <=> Sucrose. Raffinose + H2O <=> D-Galactose + Sucrose (R01103, EC 3.2.1.22). Catalysed by alpha-galactosidase: LZK98_08525, LZK98_16680.
- Melibiose <=> D-Glucose. Melibiose + H2O <=> D-Galactose + D-Glucose (R01101, EC 3.2.1.22). Catalysed by alpha-galactosidase: LZK98_08525, LZK98_16680.
- D-Gal alpha 1->6D-Gal alpha 1->6D-Glucose <=> D-Galactose. D-Gal alpha 1->6D-Gal alpha 1->6D-Glucose + H2O <=> D-Galactose + Melibiose (R05549, EC 3.2.1.22). Catalysed by alpha-galactosidase: LZK98_08525, LZK98_16680.
- Raffinose <=> Stachyose. Stachyose + H2O <=> Raffinose + D-Galactose (R03634, EC 3.2.1.22). Catalysed by alpha-galactosidase: LZK98_08525, LZK98_16680.
- sn-Glycerol 3-phosphate <=> Glycerone phosphate. sn-Glycerol 3-phosphate + NAD+ <=> Glycerone phosphate + NADH + H+ (R00842, EC 1.1.1.94). Catalysed by glycerol-3-phosphate dehydrogenase (NAD(P)+): LZK98_02835.
